C5-Branched dibasic acid metabolism in Synechococcus sp. (strain JA-3-3Ab)
Subsystem of Path2Models BMID000000140796, a genome-scale metabolic model of Synechococcus sp. (strain JA-3-3Ab). It holds 4 reactions and 9 genes.
The model assigns no subsystems; reactions are grouped by the KEGG pathway of their KEGG reaction, so a group may be only a fragment of its pathway. Arrows are two-way because the pipeline did not curate directions.

1. R03898, EC 4.2.1.35
   H2O + citraconate(2-) ⇌ D-erythro-3-methylmalate(2-)  (intracellular)
   Genes: CYA_0286 or CYA_2201

2. (2R,3S)-3-methylmalate:NAD+ oxidoreductase, EC 1.1.1.85, 1.1.1.n5
   NADH(2-) + CO(2) + 2-oxobutanoate ⇌ D-erythro-3-methylmalate(2-) + NAD(+)  (intracellular)
   Genes: CYA_1798

3. (R)-2-Methylmalate hydro-lyase, EC 4.2.1.35
   H2O + citraconate(2-) ⇌ D-citramalate(2-)  (intracellular)
   Genes: CYA_0286 or CYA_2201

4. pyruvate:pyruvate acetaldehydetransferase (decarboxylating), EC 2.2.1.6, 4.1.3.18
   H(+) + 2 pyruvate ⇌ CO(2) + 2-acetyllactate  (intracellular)
   Genes: CYA_1964 or CYA_2073 or CYA_2130 or MetaCyc_GHFX_1956_MONOMER or MetaCyc_GHFX_2065_MONOMER or MetaCyc_GHFX_2122_MONOMER

Genes: CYA_0286, CYA_2201, CYA_1798, CYA_1964, CYA_2073, CYA_2130, MetaCyc_GHFX_1956_MONOMER, MetaCyc_GHFX_2065_MONOMER, MetaCyc_GHFX_2122_MONOMER